Inositol phosphate metabolism in an organism or community that the file does not name
Subsystem of Aliivibrio_sp_A17_bc61_testmultiplegenomes (TheMEMOLab/SalmonMicrobialGenomeAtlas_SMGA), a genome-scale metabolic model of an organism or community that the file does not name. It holds 3 reactions and 1 gene.

- Water + 1D-myo-inositol 1-phosphate(2-) -> myo-inositol + hydrogenphosphate in the cytosol. Myo-Inositol 1-Phosphatase (EC 3.1.3.25), encoded by Aliivibrio_sp._A17_bc61__testmultiplegenomes.RAST.CDS.239.
- Water + 1D-myo-inositol 3-phosphate(2-) -> myo-inositol + hydrogenphosphate in the cytosol. Myo-Inositol 3-Phosphatase (EC 3.1.3.25), encoded by Aliivibrio_sp._A17_bc61__testmultiplegenomes.RAST.CDS.239.
- Water + 1D-myo-inositol 4-phosphate(2-) -> myo-inositol + hydrogenphosphate in the cytosol. Myo-Inositol 4-Phosphatase (EC 3.1.3.25), encoded by Aliivibrio_sp._A17_bc61__testmultiplegenomes.RAST.CDS.239.